One subsystem of KBase model GCF_000723465.1, a genome-scale metabolic model of Ruminococcus bicirculans (ex Wegman et al. 2014): 8 reactions and 7 genes.
The model file names no subsystems; reactions are grouped by the subsystem or pathway that their identifiers have in BiGG, VMH, KEGG or MetaCyc, so a group may be only a fragment of its pathway.

1. ATP:alpha-D-glucose-1-phosphate adenylyltransferase, EC 2.7.7.27
   ATP + Glucose-1-phosphate <-> PPi + ADPglucose  (cytosol)
   Genes: RBI_RS10945 and RBI_RS10940
   KEGG R00948

2. cellobiose glucohydrolase, EC 3.2.1.21
   H2O + CELB -> 2 beta-D-Glucose  (cytosol)
   Genes: RBI_RS08820 and RBI_RS05105 and RBI_RS06450
   KEGG R06092

3. Amylomaltase (maltotriose), EC 2.4.1.25, 2.4.1.8, 3.2.1.20
   Maltose + Amylotriose <-> D-Glucose + Maltotetraose  (cytosol)
   Genes: RBI_RS08305

4. Amylomaltase (maltotetraose), EC 2.4.1.25, 2.4.1.8, 3.2.1.20
   Maltose + Maltotetraose <-> D-Glucose + Maltopentaose  (cytosol)
   Genes: RBI_RS08305

5. Amylomaltase (maltopentaose), EC 2.4.1.25, 2.4.1.8, 3.2.1.20
   Maltose + Maltopentaose <-> D-Glucose + Maltohexaose  (cytosol)
   Genes: RBI_RS08305

6. Sucrose 6-phosphate fructohydrolase, EC 3.2.1.26
   H2O + 6-Phosphosucrose <-> D-glucose-6-phosphate + D-Fructose  (cytosol)
   Genes: RBI_RS03310
   KEGG R03921

7. cellobiose glucohydrolase, EC 3.2.1.21, 3.2.1.74
   H2O + CELB -> 2 D-Glucose  (cytosol)
   Genes: RBI_RS08820 and RBI_RS05105 and RBI_RS06450
   KEGG R06104

8. UDPglucose:D-fructose-6-phosphate 2-alpha-D-glucosyltransferase, EC 2.4.1.14
   UDP + 6-Phosphosucrose -> UDP-glucose + D-fructose-6-phosphate  (cytosol)
   KEGG R06073

Genes: RBI_RS08305, RBI_RS10945, RBI_RS10940, RBI_RS08820, RBI_RS05105, RBI_RS06450, RBI_RS03310

Subsystem: Starch and sucrose metabolism